Transport, Outer Membrane in Sutterella wadsworthensis HGA0223
Subsystem of EMBL GEMs Sutterella wadsworthensis HGA0223, a genome-scale metabolic model of Sutterella wadsworthensis HGA0223. It holds 13 reactions and 2 genes.
The model file names no subsystems; reactions are grouped by the subsystem or pathway that their identifiers have in BiGG, VMH, KEGG or MetaCyc, so a group may be only a fragment of its pathway.

1. Benzoate transport via diffusion (extracellular to periplasm)
   Benzoate [extracellular space] ⇌ Benzoate [periplasm]
   Genes: WP_016475169.1

2. Fatty acid (dodecanoate) transport via facilitated irreversible diffusion (extracellular to periplasm)
   Dodecanoate (n-C12:0) [extracellular space] → Dodecanoate (n-C12:0) [periplasm]
   Genes: WP_016474788.1

3. Guanine transport via diffusion (extracellular to periplasm)
   Guanine [extracellular space] ⇌ Guanine [periplasm]
   Genes: WP_016475169.1

4. Hexadecanoate transport via facilitated irreversible diffusion (extracellular to periplasm)
   Hexadecanoate (n-C16:0) [extracellular space] → Hexadecanoate (n-C16:0) [periplasm]
   Genes: WP_016474788.1

5. Hexadecenoate transport via facilitated irreversible diffusion (extracellular to periplasm)
   Hexadecenoate (n-C16:1) [extracellular space] → Hexadecenoate (n-C16:1) [periplasm]
   Genes: WP_016474788.1

6. 4-hydroxyphenylacetate transport via diffusion (extracellular to periplasm)
   4-Hydroxyphenylacetate [extracellular space] ⇌ 4-Hydroxyphenylacetate [periplasm]

7. KDO(2)-lipid IV A transport via vector (periplasm to extracellular)
   KDO(2)-lipid IV(A) [periplasm] → KDO(2)-lipid IV(A) [extracellular space]

8. Octadecanoate transport via facilitated irreversible diffusion (extracellular to periplasm)
   Octadecanoate (n-C18:0) [extracellular space] → Octadecanoate (n-C18:0) [periplasm]
   Genes: WP_016474788.1

9. Octadecenoate (n-C18:1) transport via facilitated irreversible diffusion (extracellular to periplasm)
   Octadecenoate (n-C18:1) [extracellular space] → Octadecenoate (n-C18:1) [periplasm]
   Genes: WP_016474788.1

10. Protoheme transport irreversible out via diffusion (periplasm to extracellular)
   Protoheme [periplasm] → Protoheme [extracellular space]

11. Toluene  outer membrane porin transport
   Toluene [extracellular space] ⇌ Toluene [periplasm]
   Genes: WP_016475169.1

12. Tetradecanoate transport via facilitated irreversible diffusion (extracellular to periplasm)
   Tetradecanoate (n-C14:0) [extracellular space] → Tetradecanoate (n-C14:0) [periplasm]
   Genes: WP_016474788.1

13. Tetradecenoate transport via facilitated irreversible diffusion (extracellular to periplasm)
   Tetradecenoate (n-C14:1) [extracellular space] → Tetradecenoate (n-C14:1) [periplasm]
   Genes: WP_016474788.1

Genes: WP_016475169.1, WP_016474788.1